One subsystem of metaCycRxns (SysBioChalmers/RAVEN), a genome-scale metabolic model of an organism or community that the file does not name: 17 reactions.

reaction | equation | compartment | EC | gene rule | PMID
dihomomethionine,NADPH:oxygen oxidoreductase (N-hydroxylating,decarboxylating) | Dihomomethionine + 2 O2 + 2 Red-NADPH-Hemoprotein-Reductases => CO2 + 5-Methylthiopentanaldoxime + 2 Flavin + 3 H2O | several | 1.14.14.42 | - | -
RXN-11415 | 5-Methylthiopentanaldoxime + O2 + Red-NADPH-Hemoprotein-Reductases => 1-(methylsulfanyl)-5-aci-nitropentane + Flavin + H2O | several | - | - | -
RXN-11423 | 1-(methylsulfanyl)-5-aci-nitropentane + GSH => (E)-1-(glutathion-S-yl)-N-hydroxy-omega-(methylsulfanyl)pentan-1-imine + H2O | several | - | - | -
RXN-11431 | (E)-1-(glutathion-S-yl)-N-hydroxy-omega-(methylsulfanyl)pentan-1-imine + H2O => (E)-1-(L-cysteinylglycin-S-yl)-N-hydroxy-omega-(methylsulfanyl)pentan-1-imine + L-Glutamate | several | 3.4.19.16 | - | -
RXN-11439 | (E)-1-(L-cysteinylglycin-S-yl)-N-hydroxy-omega-(methylsulfanyl)pentan-1-imine + H2O => L-Serylglycine + (Z)-N-hydroxy-5-(methylsulfanyl)pentimidothioate | several | - | - | 19483696
RXNQT-4324 | UDP-glucose + (Z)-N-hydroxy-5-(methylsulfanyl)pentimidothioate => 4-Methylthiobutyl-desulfoglucosinolate + H+ + UDP | several | 2.4.1.195 | - | -
3'-phosphoadenylyl-sulfate:4-methylthiobutyl-desulfoglucosinolatesulfotransferase | 4-Methylthiobutyl-desulfoglucosinolate + 3-phosphoadenylylsulfate => Adenosine 3-5-bisphosphate + Glucoerucin + H+ | several | 2.8.2.38 | - | -
RXNQT-4334 | Glucoerucin + NADPH + O2 + H+ => Glucoraphanin + NADP + H2O | several | 1.14.13.237 | - | -
RXNQT-4341 | Glucoraphanin + O2 => methanesulfonate + Gluconapin + H+ | several | - | - | -
RXNQT-4343 | Gluconapin + A(H2) + O2 => an oxidized electron carrier + 2-hydroxy-3-butenylglucosinolate + H2O | several | - | - | -
RXN-11450 | 2-hydroxy-3-butenylglucosinolate + Sinapoyl-CoA => CoA + 2-sinapoyloxy-3-butenylglucosinolate | several | - | - | -
RXN-11448 | Benzoyl-CoA + 2-hydroxy-3-butenylglucosinolate => CoA + 2-benzoyloxy-3-butenylglucosinolate | several | - | - | -
RXNQT-4340 | Glucoraphanin => 4-hydroxybutylglucosinolate | several | - | - | -
RXN-11449 | 4-hydroxybutylglucosinolate + Sinapoyl-CoA => CoA + 4-sinapoyloxybutylglucosinolate | several | - | - | -
RXN-11447 | Benzoyl-CoA + 4-hydroxybutylglucosinolate => CoA + 4-benzoyloxybutylglucosinolate | several | - | - | -
RXN-19588 | (E)-1-(L-cysteinylglycin-S-yl)-N-hydroxy-omega-(methylsulfanyl)pentan-1-imine + H2O => (E)-1-(L-cystein-S-yl)-N-hydroxy-omega-(methylsulfanyl)pentan-1-imine + Glycine | several | - | - | -
RXNQT-4319 | (E)-1-(L-cystein-S-yl)-N-hydroxy-omega-(methylsulfanyl)pentan-1-imine + H2O => NH3 + (Z)-N-hydroxy-5-(methylsulfanyl)pentimidothioate + Pyruvate | several | 4.4.1.13 | - | -

Subsystem: glucosinolate biosynthesis from dihomomethionine